One subsystem of SGB_006 (petemeng/metagenomics-best-practices), a genome-scale metabolic model of an organism or community that the file does not name: 15 reactions and 4 genes.

1. chorismate pyruvate-lyase (4-hydroxybenzoate-forming), EC 4.1.3.40
   Chorismate → Pyruvate + 4-Hydroxybenzoate  (cytosol)
   Genes: SGB_006__k141_52932_2

2. all-trans-octaprenyl-diphosphate:4-hydroxybenzoate 3-octaprenyltransferase, EC 2.5.1.39
   4-Hydroxybenzoate + Farnesylfarnesylgeraniol → PPi + H+ + 3-Octaprenyl-4-hydroxybenzoate  (cytosol)
   Genes: SGB_006__k141_3782_4

3. rxn03894, EC 2.5.1.39
   4-Hydroxybenzoate + all-trans-Hexaprenyl diphosphate → PPi + H+ + 3-Hexaprenyl-4-hydroxybenzoate  (cytosol)
   Genes: SGB_006__k141_3782_4

4. solanesyl-diphosphate:4-hydroxybenzoate nonaprenyltransferase, EC 2.5.1.39
   4-Hydroxybenzoate + Solanesyl diphosphate → PPi + H+ + Nonaprenyl-4-hydroxybenzoate  (cytosol)
   Genes: SGB_006__k141_3782_4

5. S-adenosyl-L-methionine:3-hexaprenyl-4,5-dihydroxylate O-methyltransferase, EC 2.1.1.114
   S-Adenosyl-L-methionine + 3-Hexaprenyl-4,5-dihydroxybenzoate ⇌ H+ + S-Adenosyl-homocysteine + 3-Hexaprenyl-4-hydroxy-5-methoxybenzoate  (cytosol)
   Genes: SGB_006__k141_24782_1

6. S-adenosyl-L-methionine:2-nonaprenyl-3-methyl-5-hydroxy-6-methoxy-1,4-benzoquinone 3-O-methyltransferase, EC 2.1.1.64
   S-Adenosyl-L-methionine + 3-Demethylubiquinone-9 ⇌ S-Adenosyl-homocysteine + Ubiquinone-9  (cytosol)
   Genes: SGB_006__k141_24782_1

7. 5-demethylubiquinone-8 methyltransferase, EC 2.1.1.64
   S-Adenosyl-L-methionine + 2-Octaprenyl-3-methyl-5-hydroxy-6-methoxy-1,4-benzoquinol ⇌ H+ + S-Adenosyl-homocysteine + Ubiquinol-8  (cytosol)
   Genes: SGB_006__k141_24782_1

8. 3-demethylubiquinone-9 3-o-methyltransferase, EC 2.1.1.64
   S-Adenosyl-L-methionine + 2-Octaprenyl-3-methyl-5-hydroxy-6-methoxy-1,4-benzoquinone ⇌ H+ + S-Adenosyl-homocysteine + Ubiquinone-8  (cytosol)
   Genes: SGB_006__k141_24782_1

9. S-adenosyl-L-methionine:2-hexaprenyl-3-methyl-5-hydroxy-6-methoxy-1,4-benzoquinone 3-O-methyltransferase, EC 2.1.1.114
   S-Adenosyl-L-methionine + 2-Hexaprenyl-3-methyl-5-hydroxy-6-methoxy-1,4-benzoquinone ⇌ S-Adenosyl-homocysteine + Ubiquinone-6  (cytosol)
   Genes: SGB_006__k141_24782_1

10. S-adenosyl-L-methionine:3-Polyprenyl-4,5-dihydroxylate5-O-methyltransferase, EC 2.1.1.114
   S-Adenosyl-L-methionine + 3-Polyprenyl-4,5-dihydroxybenzoate ⇌ H+ + S-Adenosyl-homocysteine + 3-Polyprenyl-4-hydroxy-5-methoxybenzoate  (cytosol)
   Genes: SGB_006__k141_24782_1

11. R08781, EC 2.1.1.64
   S-Adenosyl-L-methionine + 2-Polyprenyl-3-methyl-5-hydroxy-6-methoxy-1,4-benzoquinone ⇌ H+ + S-Adenosyl-homocysteine + Q  (cytosol)
   Genes: SGB_006__k141_24782_1

12. rxn03391, EC 2.1.1.201
   S-Adenosyl-L-methionine + 2-Hexaprenyl-6-methoxy-1,4-benzoquinone → H+ + S-Adenosyl-homocysteine + 2-Hexaprenyl-3-methyl-6-methoxy-1,4-benzoquinone  (cytosol)
   Genes: SGB_006__k141_14946_12

13. rxn03397_c0, EC 2.1.1.201
   S-Adenosyl-L-methionine + 2-Octaprenyl-6-methoxy-1,4-benzoquinone → H+ + S-Adenosyl-homocysteine + 2-Octaprenyl-3-methyl-6-methoxy-1,4-benzoquinone  (cytosol)
   Genes: SGB_006__k141_14946_12

14. 2-Octaprenyl-6-methoxy-benzoquinol methylase, EC 2.1.1.201
   S-Adenosyl-L-methionine + 2-Octaprenyl-6-methoxy-1,4-benzoquinol → H+ + S-Adenosyl-homocysteine + 2-Octaprenyl3-methyl-6-methoxy- 1,4-benzoquinol  (cytosol)
   Genes: SGB_006__k141_14946_12

15. R08774, EC 2.1.1.201
   S-Adenosyl-L-methionine + 2-Polyprenyl-6-methoxy-1,4-benzoquinone → H+ + S-Adenosyl-homocysteine + 2-Polyprenyl-3-methyl-6-methoxy-1,4-benzoquinone  (cytosol)
   Genes: SGB_006__k141_14946_12

Genes: SGB_006__k141_52932_2, SGB_006__k141_24782_1, SGB_006__k141_14946_12, SGB_006__k141_3782_4

Subsystem: ubiquinol-8 biosynthesis (eukaryotic)